One subsystem of SRR9206389.asm1 (Gibbons-Lab/2021_microbiome_course_data), a genome-scale metabolic model of an organism or community that the file does not name: 39 reactions and 29 genes.
The model file names no subsystems; reactions are grouped by the subsystem or pathway that their identifiers have in BiGG, VMH, KEGG or MetaCyc, so a group may be only a fragment of its pathway.

1. L arabinitol transport via passive diffusion
   L Arabinitol [extracellular space] ⇌ L Arabinitol [cytosol]

2. Acetaldehyde reversible transport
   Acetaldehyde [extracellular space] ⇌ Acetaldehyde [cytosol]
   Genes: none (spontaneous)

3. Transport of N-Acetyl-L-Glutamate, Diffusion
   N-Acetyl-L-glutamate [cytosol] ⇌ N-Acetyl-L-glutamate [extracellular space]

4. L alanine reversible transport via proton symport
   L-Alanine [extracellular space] + H+ [extracellular space] → L-Alanine [cytosol] + H+ [cytosol]
   Genes: k141_69_108

5. Alanine-Sodium symporter
   L-Alanine [extracellular space] + Sodium [extracellular space] → L-Alanine [cytosol] + Sodium [cytosol]
   Genes: k141_50_11 or k141_66_41 or k141_69_108

6. L arganine reversible transport via proton symport
   L-Arginine [extracellular space] + H+ [extracellular space] → L-Arginine [cytosol] + H+ [cytosol]
   Genes: k141_50_11

7. ARGtiDF
   L-Arginine [extracellular space] ⇌ L-Arginine [cytosol]
   Genes: k141_50_11

8. L-asparagine transport in via sodium symport
   L-Asparagine [extracellular space] + Sodium [extracellular space] → L-Asparagine [cytosol] + Sodium [cytosol]
   Genes: k141_66_41

9. Benzoate transport (diffusion)
   Benzoate [extracellular space] ⇌ Benzoate [cytosol]
   Genes: none (spontaneous)

10. CAATPS
   ATP [cytosol] + 2 Calcium [cytosol] + H2O [cytosol] → ADP [cytosol] + 2 Calcium [extracellular space] + H+ [extracellular space] + Phosphate [cytosol]
   Genes: k141_27_15

11. CO2 transporter via diffusion
   CO2 [extracellular space] ⇌ CO2 [cytosol]
   Genes: none (spontaneous)

12. Deoxyribose transport via ABC system
   ATP [cytosol] + Deoxyribose [extracellular space] + H2O [cytosol] → ADP [cytosol] + Deoxyribose [cytosol] + H+ [cytosol] + Phosphate [cytosol]
   Genes: k141_89_46

13. D lactate transport via proton symport
   H+ [extracellular space] + D-Lactate [extracellular space] → H+ [cytosol] + D-Lactate [cytosol]
   Genes: k141_89_69

14. Iron  II  transport
   Fe2+ [extracellular space] → Fe2+ [cytosol]
   Genes: k141_33_117 or k141_33_206 or k141_36_58 or k141_69_115 or k141_94_33

15. Glycoaldehydye reversible transport
   Glycolaldehyde [extracellular space] ⇌ Glycolaldehyde [cytosol]

16. D-glucose transport in via proton symport
   D-Glucose [extracellular space] + H+ [extracellular space] → D-Glucose [cytosol] + H+ [cytosol]
   Genes: k141_53_93 or k141_90_156

17. Glycolate transport via proton symport, reversible
   Glycolate [extracellular space] + H+ [extracellular space] → Glycolate [cytosol] + H+ [cytosol]
   Genes: k141_89_69

18. Glycine reversible transport via proton symport
   Glycine [extracellular space] + H+ [extracellular space] → Glycine [cytosol] + H+ [cytosol]
   Genes: k141_69_108

19. Glycine transport via sodium symport
   Glycine [extracellular space] + Sodium [extracellular space] → Glycine [cytosol] + Sodium [cytosol]
   Genes: k141_66_41

20. Guanine transport
   Guanine [extracellular space] ⇌ Guanine [cytosol]
   Genes: k141_35_113

21. H2O transport via diffusion
   H2O [extracellular space] ⇌ H2O [cytosol]
   Genes: k141_90_156 (can also be spontaneous)

22. Potassium reversible transport  via proton symport
   H+ [extracellular space] + Potassium [extracellular space] → H+ [cytosol] + Potassium [cytosol]
   Genes: k141_33_227 or k141_89_61

23. Lactose transport via proton symport
   H+ [extracellular space] + Lactose [extracellular space] → H+ [cytosol] + Lactose [cytosol]

24. LYStiDF
   L-Lysine [extracellular space] ⇌ L-Lysine [cytosol]
   Genes: k141_50_11

25. L lactate reversible transport via proton symport
   H+ [extracellular space] + L-Lactate [extracellular space] → H+ [cytosol] + L-Lactate [cytosol]
   Genes: k141_89_69

26. D mannose transport in via proton symport
   H+ [extracellular space] + D-Mannose [extracellular space] → H+ [cytosol] + D-Mannose [cytosol]
   Genes: k141_27_51 or k141_44_24 or k141_67_136 or k141_80_2

27. Sodium proton antiporter  HNA is 11
   H+ [extracellular space] + Sodium [cytosol] → H+ [cytosol] + Sodium [extracellular space]
   Genes: k141_33_124 or k141_33_182 or k141_35_26 or k141_86_31

28. Nicotinamide acid uptake
   Nicotinamide [extracellular space] ⇌ Nicotinamide [cytosol]

29. Phenylacetaldehyde transport  extracellular
   Phenylacetaldehyde [cytosol] ⇌ Phenylacetaldehyde [extracellular space]

30. Heme transport
   Protoheme [extracellular space] ⇌ Protoheme [cytosol]

31. L proline reversible transport via proton symport
   H+ [extracellular space] + L-Proline [extracellular space] → H+ [cytosol] + L-Proline [cytosol]
   Genes: k141_67_241

32. Spermidine transport in via proton antiport
   H+ [extracellular space] + Spermidine [cytosol] → H+ [cytosol] + Spermidine [extracellular space]

33. Succinate transport via proton symport
   H+ [extracellular space] + Succinate [extracellular space] → H+ [cytosol] + Succinate [cytosol]
   Genes: k141_87_125

34. Thymine reversible transport via facilated diffusion
   Thymine [extracellular space] ⇌ Thymine [cytosol]
   Genes: k141_35_113

35. Uracil transport via facilated diffusion
   Uracil [extracellular space] ⇌ Uracil [cytosol]
   Genes: k141_35_113 or k141_90_84

36. Urea transport via facilitate diffusion
   Urea [extracellular space] ⇌ Urea [cytosol]
   Genes: k141_90_332

37. D xylose reversible transport
   D-Xylose [extracellular space] ⇌ D-Xylose [cytosol]
   Genes: k141_44_24 or k141_86_42

38. Ornithine transport via diffusion
   Ornithine [extracellular space] ⇌ Ornithine [cytosol]
   Genes: k141_50_11

39. Putrescine/ornithine antiporter
   Ornithine [cytosol] + Putrescine [extracellular space] ⇌ Ornithine [extracellular space] + Putrescine [cytosol]

Genes: k141_69_108, k141_50_11, k141_66_41, k141_27_15, k141_89_46, k141_89_69, k141_33_117, k141_33_206, k141_36_58, k141_69_115, k141_94_33, k141_53_93, k141_90_156, k141_35_113, k141_33_227, k141_89_61, k141_27_51, k141_44_24, k141_67_136, k141_80_2, k141_33_124, k141_33_182, k141_35_26, k141_86_31, k141_67_241, k141_87_125, k141_90_84, k141_90_332, k141_86_42

Subsystem: Transport, extracellular